Transport, periplasmatic in Escherichia coli O157 H7 str Sakai (part 6 of 6)
Subsystem of AGORA2 Escherichia coli O157 H7 str Sakai, a genome-scale metabolic model of Escherichia coli O157 H7 str Sakai, version 2.01. It holds 1133 reactions.

reaction | equation | compartment | EC | gene rule | PMID
SCH_57871tepp: beta-glucuronidase reaction product export SCH 57871, periplasmatic | SCH 57871 [cytosol] -> SCH 57871 [periplasm] | several | - | - | -
SCH_57871tex: SCH 57871 diffusion extracellular to periplasm | SCH 57871 [extracellular space] <-> SCH 57871 [periplasm] | several | - | - | -
SELNItex: selenite diffusion extracellular to periplasm | selenite [extracellular space] <-> selenite [periplasm] | several | - | - | -
SELtex: selenate diffusion extracellular to periplasm | selenate [extracellular space] <-> selenate [periplasm] | several | - | - | -
SER_Dtex: D-serine diffusion extracellular to periplasm | D-serine [extracellular space] <-> D-serine [periplasm] | several | - | - | -
DSERt2rpp: d_Serine transport via proton symport, periplasmatic | H+ [periplasm] + D-serine [periplasm] <-> H+ [cytosol] + D-serine [cytosol] | several | - | - | -
SER_Ltex: L-serine diffusion extracellular to periplasm | L-serine [extracellular space] <-> L-serine [periplasm] | several | - | - | -
r2471pp: Major Facilitator (Mfs) Tcdb:2.A.18.8.1, periplasmatic | H+ [periplasm] + L-serine [periplasm] -> H+ [cytosol] + L-serine [cytosol] | several | - | - | -
r2526pp: Major Facilitator (Mfs) Tcdb:2.A.1.44.1, periplasmatic | L-serine [periplasm] <-> L-serine [cytosol] | several | - | - | -
SFND_1689_GLCtex: Nw 1689 Acyl Glucuronide diffusion extracellular to periplasm | Nw 1689 Acyl Glucuronide [extracellular space] <-> Nw 1689 Acyl Glucuronide [periplasm] | several | - | - | -
SFND_1689_GLCt2pp: Glucuronate transport in via proton symport Nw 1689 Acyl Glucuronide, periplasmatic | H+ [periplasm] + Nw 1689 Acyl Glucuronide [periplasm] -> H+ [cytosol] + Nw 1689 Acyl Glucuronide [cytosol] | several | - | - | -
SFND_1689tepp: beta-glucuronidase reaction product export Nw 1689 (N-Dealkylated Safinamide), periplasmatic | Nw 1689 (N-Dealkylated Safinamide) [cytosol] -> Nw 1689 (N-Dealkylated Safinamide) [periplasm] | several | - | - | -
SFND_1689tex: Nw 1689 (N-Dealkylated Safinamide) diffusion extracellular to periplasm | Nw 1689 (N-Dealkylated Safinamide) [extracellular space] <-> Nw 1689 (N-Dealkylated Safinamide) [periplasm] | several | - | - | -
SFTZ_GLCtex: Sulfathiazole Glucuronide diffusion extracellular to periplasm | Sulfathiazole Glucuronide [extracellular space] <-> Sulfathiazole Glucuronide [periplasm] | several | - | - | -
SFTZ_GLCt2pp: Glucuronate transport in via proton symport Sulfathiazole Glucuronide, periplasmatic | H+ [periplasm] + Sulfathiazole Glucuronide [periplasm] -> H+ [cytosol] + Sulfathiazole Glucuronide [cytosol] | several | - | - | -
SFTZtepp: beta-glucuronidase reaction product export Sulfathiazole, periplasmatic | Sulfathiazole [cytosol] -> Sulfathiazole [periplasm] | several | - | - | -
SFTZtex: Sulfathiazole diffusion extracellular to periplasm | Sulfathiazole [extracellular space] <-> Sulfathiazole [periplasm] | several | - | - | -
SIMVGLUCtex: simvastatin-acyl-glucuronide diffusion extracellular to periplasm | simvastatin-acyl-glucuronide [extracellular space] <-> simvastatin-acyl-glucuronide [periplasm] | several | - | - | -
SIMVGLUCt2pp: Glucuronate transport in via proton symport simvastatin-acyl-glucuronide, periplasmatic | H+ [periplasm] + simvastatin-acyl-glucuronide [periplasm] -> H+ [cytosol] + simvastatin-acyl-glucuronide [cytosol] | several | - | - | -
SMAP_GLCtex: 2-Sulfamoylacetylphenol Glucuronide diffusion extracellular to periplasm | 2-Sulfamoylacetylphenol Glucuronide [extracellular space] <-> 2-Sulfamoylacetylphenol Glucuronide [periplasm] | several | - | - | -
SMAP_GLCt2pp: Glucuronate transport in via proton symport 2-Sulfamoylacetylphenol Glucuronide, periplasmatic | H+ [periplasm] + 2-Sulfamoylacetylphenol Glucuronide [periplasm] -> H+ [cytosol] + 2-Sulfamoylacetylphenol Glucuronide [cytosol] | several | - | - | -
SMAPtepp: beta-glucuronidase reaction product export 2-Sulfamoylacetylphenol, periplasmatic | 2-Sulfamoylacetylphenol [cytosol] -> 2-Sulfamoylacetylphenol [periplasm] | several | - | - | -
SMAPtex: 2-Sulfamoylacetylphenol diffusion extracellular to periplasm | 2-Sulfamoylacetylphenol [extracellular space] <-> 2-Sulfamoylacetylphenol [periplasm] | several | - | - | -
SMVACIDtepp: beta-glucuronidase reaction product export simvastatin dihydroxy acid form, periplasmatic | simvastatin dihydroxy acid form [cytosol] -> simvastatin dihydroxy acid form [periplasm] | several | - | - | -
SMVACIDtex: simvastatin dihydroxy acid form diffusion extracellular to periplasm | simvastatin dihydroxy acid form [extracellular space] <-> simvastatin dihydroxy acid form [periplasm] | several | - | - | -
SN38Gtex: SN38 glucuronide diffusion extracellular to periplasm | SN38 glucuronide [extracellular space] <-> SN38 glucuronide [periplasm] | several | - | - | -
SN38Gt2pp: Glucuronate transport in via proton symport SN38 glucuronide, periplasmatic | H+ [periplasm] + SN38 glucuronide [periplasm] -> H+ [cytosol] + SN38 glucuronide [cytosol] | several | - | - | -
SN38tepp: beta-glucuronidase reaction product export SN-38 (active metabolite of irinotecan), periplasmatic | SN-38 [cytosol] -> SN-38 [periplasm] | several | - | - | -
SN38tex: SN-38 diffusion extracellular to periplasm | SN-38 [extracellular space] <-> SN-38 [periplasm] | several | - | - | -
SO4tex: sulfate diffusion extracellular to periplasm | sulfate [extracellular space] <-> sulfate [periplasm] | several | - | - | -
SO4t2pp: sulfate transport in via proton symport, periplasmatic | H+ [periplasm] + sulfate [periplasm] <-> H+ [cytosol] + sulfate [cytosol] | several | - | - | -
r1162pp: Active Transport, periplasmatic | ATP [cytosol] + H2O [cytosol] + sulfate [cytosol] -> ADP [cytosol] + H+ [cytosol] + phosphate [cytosol] + sulfate [periplasm] | several | - | - | -
SPMDtex: Spermidine diffusion extracellular to periplasm | Spermidine [extracellular space] <-> Spermidine [periplasm] | several | - | - | -
SPMDabcpp: spermidine transport via ABC system, periplasmatic | ATP [cytosol] + H2O [cytosol] + Spermidine [periplasm] -> ADP [cytosol] + H+ [cytosol] + phosphate [cytosol] + Spermidine [cytosol] | several | 3.6.3.31 | - | -
SPMDtex2pp: spermidine excretion (cytosol to extracellular), periplasmatic | Spermidine [cytosol] -> Spermidine [periplasm] | several | - | - | -
SPZ_GLCtex: Sulfinpyrazone Glucuronide diffusion extracellular to periplasm | Sulfinpyrazone Glucuronide [extracellular space] <-> Sulfinpyrazone Glucuronide [periplasm] | several | - | - | -
SPZ_GLCt2pp: Glucuronate transport in via proton symport Sulfinpyrazone Glucuronide, periplasmatic | H+ [periplasm] + Sulfinpyrazone Glucuronide [periplasm] -> H+ [cytosol] + Sulfinpyrazone Glucuronide [cytosol] | several | - | - | -
SPZ_SFN_GLCtex: Sulfinpyrazone Sulfone Glucuronide diffusion extracellular to periplasm | Sulfinpyrazone Sulfone Glucuronide [extracellular space] <-> Sulfinpyrazone Sulfone Glucuronide [periplasm] | several | - | - | -
SPZ_SFN_GLCt2pp: Glucuronate transport in via proton symport Sulfinpyrazone Sulfone Glucuronide, periplasmatic | H+ [periplasm] + Sulfinpyrazone Sulfone Glucuronide [periplasm] -> H+ [cytosol] + Sulfinpyrazone Sulfone Glucuronide [cytosol] | several | - | - | -
SPZ_SFNtepp: beta-glucuronidase reaction product export Sulfinpyrazone Sulfone, periplasmatic | Sulfinpyrazone Sulfone [cytosol] -> Sulfinpyrazone Sulfone [periplasm] | several | - | - | -
SPZ_SFNtex: Sulfinpyrazone Sulfone diffusion extracellular to periplasm | Sulfinpyrazone Sulfone [extracellular space] <-> Sulfinpyrazone Sulfone [periplasm] | several | - | - | -
SPZtepp: beta-glucuronidase reaction product export Sulfinpyrazone, periplasmatic | Sulfinpyrazone [cytosol] -> Sulfinpyrazone [periplasm] | several | - | - | -
SPZtex: Sulfinpyrazone diffusion extracellular to periplasm | Sulfinpyrazone [extracellular space] <-> Sulfinpyrazone [periplasm] | several | - | - | -
STG_M3tex: Sitagliptin M3 (Ether Glucuronide Conjugate Of A Hydroxylated Derivative) diffusion extracellular to periplasm | Sitagliptin M3 (Ether Glucuronide Conjugate Of A Hydroxylated Derivative) [extracellular space] <-> Sitagliptin M3 (Ether Glucuronide Conjugate Of A Hydroxylated Derivative) [periplasm] | several | - | - | -
STG_M3t2pp: Glucuronate transport in via proton symport Sitagliptin M3 (Ether Glucuronide Conjugate Of A Hydroxylated Derivative), periplasm... <Preview truncated at 128 characters> | H+ [periplasm] + Sitagliptin M3 (Ether Glucuronide Conjugate Of A Hydroxylated Derivative) [periplasm] -> H+ [cytosol] + Sitagliptin M3 (Ether Glucuronide Conjugate Of A Hydroxylated Derivative) [cytosol] | several | - | - | -
STG_M4tex: Sitagliptin M4 (N-Carbomyl Glucuronide Conjugate) diffusion extracellular to periplasm | Sitagliptin M4 (N-Carbomyl Glucuronide Conjugate) [extracellular space] <-> Sitagliptin M4 (N-Carbomyl Glucuronide Conjugate) [periplasm] | several | - | - | -
STG_M4t2pp: Glucuronate transport in via proton symport Sitagliptin M4 (N-Carbomyl Glucuronide Conjugate), periplasmatic | H+ [periplasm] + Sitagliptin M4 (N-Carbomyl Glucuronide Conjugate) [periplasm] -> H+ [cytosol] + Sitagliptin M4 (N-Carbomyl Glucuronide Conjugate) [cytosol] | several | - | - | -
STGtepp: beta-glucuronidase reaction product export Sitagliptin, periplasmatic | Sitagliptin [cytosol] -> Sitagliptin [periplasm] | several | - | - | -
STGtex: Sitagliptin diffusion extracellular to periplasm | Sitagliptin [extracellular space] <-> Sitagliptin [periplasm] | several | - | - | -
STYStex: Stachyose diffusion extracellular to periplasm | Stachyose [extracellular space] <-> Stachyose [periplasm] | several | - | - | -
STYSabcpp: stachyose transport via ABC system (import), periplasmatic | ATP [cytosol] + H2O [cytosol] + Stachyose [periplasm] -> ADP [cytosol] + H+ [cytosol] + phosphate [cytosol] + Stachyose [cytosol] | several | - | - | -
SUCRtex: Sucrose diffusion extracellular to periplasm | Sucrose [extracellular space] <-> Sucrose [periplasm] | several | - | - | -
SUCptspp: sucrose transport via PEP:Pyr PTS, periplasmatic | Phosphoenolpyruvate [cytosol] + Sucrose [periplasm] -> Pyruvate [cytosol] + Sucrose 6-phosphate [cytosol] | several | - | - | -
SULFACtex: sulfoacetate diffusion extracellular to periplasm | sulfoacetate [extracellular space] <-> sulfoacetate [periplasm] | several | - | - | -
SULFACabcpp: sulfoacetate transport via ABC system, periplasmatic | ATP [cytosol] + H2O [cytosol] + sulfoacetate [periplasm] -> ADP [cytosol] + H+ [cytosol] + phosphate [cytosol] + sulfoacetate [cytosol] | several | - | - | -
S_4OH_WARF_GLCtex: S-4-Hydroxywarfarin Glucuronate diffusion extracellular to periplasm | S-4-Hydroxywarfarin Glucuronate [extracellular space] <-> S-4-Hydroxywarfarin Glucuronate [periplasm] | several | - | - | -
S_4OH_WARF_GLCt2pp: Glucuronate transport in via proton symport S-4-Hydroxywarfarin Glucuronate, periplasmatic | S-4-Hydroxywarfarin Glucuronate [periplasm] + H+ [periplasm] -> S-4-Hydroxywarfarin Glucuronate [cytosol] + H+ [cytosol] | several | - | - | -
S_4OH_WARFtepp: beta-glucuronidase reaction product export S-4-Hydroxywarfarin, periplasmatic | S-4-Hydroxywarfarin [cytosol] -> S-4-Hydroxywarfarin [periplasm] | several | - | - | -
S_4OH_WARFtex: S-4-Hydroxywarfarin diffusion extracellular to periplasm | S-4-Hydroxywarfarin [extracellular space] <-> S-4-Hydroxywarfarin [periplasm] | several | - | - | -
S_6OH_WARF_GLCtex: S-6-Hydroxywarfarin Glucuronate diffusion extracellular to periplasm | S-6-Hydroxywarfarin Glucuronate [extracellular space] <-> S-6-Hydroxywarfarin Glucuronate [periplasm] | several | - | - | -
S_6OH_WARF_GLCt2pp: Glucuronate transport in via proton symport S-6-Hydroxywarfarin Glucuronate, periplasmatic | S-6-Hydroxywarfarin Glucuronate [periplasm] + H+ [periplasm] -> S-6-Hydroxywarfarin Glucuronate [cytosol] + H+ [cytosol] | several | - | - | -
S_6OH_WARFtepp: beta-glucuronidase reaction product export S-6-Hydroxywarfarin, periplasmatic | S-6-Hydroxywarfarin [cytosol] -> S-6-Hydroxywarfarin [periplasm] | several | - | - | -
S_6OH_WARFtex: S-6-Hydroxywarfarin diffusion extracellular to periplasm | S-6-Hydroxywarfarin [extracellular space] <-> S-6-Hydroxywarfarin [periplasm] | several | - | - | -
TAGURtex: D-Tagaturonate diffusion extracellular to periplasm | D-Tagaturonate [extracellular space] <-> D-Tagaturonate [periplasm] | several | - | - | -
TAGURabcpp: D-Tagaturonate transport via ABC system, periplasmatic | ATP [cytosol] + H2O [cytosol] + D-Tagaturonate [periplasm] -> ADP [cytosol] + H+ [cytosol] + phosphate [cytosol] + D-Tagaturonate [cytosol] | several | - | - | -
TATtex: N-(2-Methyl-3-Chlorophenyl)-Anthranilic Acid diffusion extracellular to periplasm | N-(2-Methyl-3-Chlorophenyl)-Anthranilic Acid [extracellular space] <-> N-(2-Methyl-3-Chlorophenyl)-Anthranilic Acid [periplasm] | several | - | - | -
TATt2pp: Glucuronate transport in via proton symport N-(2-Methyl-3-Chlorophenyl)-Anthranilic Acid, periplasmatic | H+ [periplasm] + N-(2-Methyl-3-Chlorophenyl)-Anthranilic Acid [periplasm] -> H+ [cytosol] + N-(2-Methyl-3-Chlorophenyl)-Anthranilic Acid [cytosol] | several | - | - | -
TAURtex: Taurine diffusion extracellular to periplasm | Taurine [extracellular space] <-> Taurine [periplasm] | several | - | - | -
TAURabcpp: taurine transport via ABC system, periplasmatic | ATP [cytosol] + H2O [cytosol] + Taurine [periplasm] -> ADP [cytosol] + H+ [cytosol] + phosphate [cytosol] + Taurine [cytosol] | several | 3.6.3.36 | - | -
TGZ_GLCtex: Troglitazone Glucuronide diffusion extracellular to periplasm | Troglitazone Glucuronide [extracellular space] <-> Troglitazone Glucuronide [periplasm] | several | - | - | -
TGZ_GLCt2pp: Glucuronate transport in via proton symport Troglitazone Glucuronide, periplasmatic | H+ [periplasm] + Troglitazone Glucuronide [periplasm] -> H+ [cytosol] + Troglitazone Glucuronide [cytosol] | several | - | - | -
TGZtepp: beta-glucuronidase reaction product export Troglitazone, periplasmatic | Troglitazone [cytosol] -> Troglitazone [periplasm] | several | - | - | -
TGZtex: Troglitazone diffusion extracellular to periplasm | Troglitazone [extracellular space] <-> Troglitazone [periplasm] | several | - | - | -
THFtepp: Tetrahydrofolate secretion, periplasmatic | 5,6,7,8-Tetrahydrofolate [cytosol] -> 5,6,7,8-Tetrahydrofolate [periplasm] | several | - | - | -
THFtex: 5,6,7,8-Tetrahydrofolate diffusion extracellular to periplasm | 5,6,7,8-Tetrahydrofolate [extracellular space] <-> 5,6,7,8-Tetrahydrofolate [periplasm] | several | - | - | -
THMtex: Thiamin diffusion extracellular to periplasm | Thiamin [extracellular space] <-> Thiamin [periplasm] | several | - | - | -
THMabcpp: thiamine transport via ABC system, periplasmatic | ATP [cytosol] + H2O [cytosol] + Thiamin [periplasm] -> ADP [cytosol] + H+ [cytosol] + phosphate [cytosol] + Thiamin [cytosol] | several | - | - | -
THMtepp: Thiamine export via diffusion, periplasmatic | Thiamin [cytosol] -> Thiamin [periplasm] | several | - | - | -
THR_Ltex: L-threonine diffusion extracellular to periplasm | L-threonine [extracellular space] <-> L-threonine [periplasm] | several | - | - | -
THRt2rpp: L-threonine reversible transport via proton symport, periplasmatic | H+ [periplasm] + L-threonine [periplasm] <-> H+ [cytosol] + L-threonine [cytosol] | several | - | - | -
THSACMPtepp: beta-glucuronidase reaction product export thiomethyl-sulphoxide-conjugate-acetaminophen, periplasmatic | thiomethyl-sulphoxide-conjugate-acetaminophen [cytosol] -> thiomethyl-sulphoxide-conjugate-acetaminophen [periplasm] | several | - | - | -
THSACMPtex: thiomethyl-sulphoxide-conjugate-acetaminophen diffusion extracellular to periplasm | thiomethyl-sulphoxide-conjugate-acetaminophen [extracellular space] <-> thiomethyl-sulphoxide-conjugate-acetaminophen [periplasm] | several | - | - | -
THYMDtex: Thymidine diffusion extracellular to periplasm | Thymidine [extracellular space] <-> Thymidine [periplasm] | several | - | - | -
THMDt2rpp: Thymidine Transport in via Proton Symport Reversible, periplasmatic | H+ [periplasm] + Thymidine [periplasm] <-> H+ [cytosol] + Thymidine [cytosol] | several | - | - | -
THMDt4pp: Thymidine Transport in via Sodium Symport, periplasmatic | Sodium [periplasm] + Thymidine [periplasm] -> Sodium [cytosol] + Thymidine [cytosol] | several | - | - | -
TLF_A_1Atepp: beta-glucuronidase reaction product export Tolfenamic Acid 1A, periplasmatic | Tolfenamic Acid 1A [cytosol] -> Tolfenamic Acid 1A [periplasm] | several | - | - | -
TLF_A_1Atex: Tolfenamic Acid 1A diffusion extracellular to periplasm | Tolfenamic Acid 1A [extracellular space] <-> Tolfenamic Acid 1A [periplasm] | several | - | - | -
TLF_A_1Btepp: beta-glucuronidase reaction product export Tolfenamic Acid 1B, periplasmatic | Tolfenamic Acid 1B [cytosol] -> Tolfenamic Acid 1B [periplasm] | several | - | - | -
TLF_A_1Btex: Tolfenamic Acid 1B diffusion extracellular to periplasm | Tolfenamic Acid 1B [extracellular space] <-> Tolfenamic Acid 1B [periplasm] | several | - | - | -
TLF_A_1Xtepp: beta-glucuronidase reaction product export Tolfenamic Acid 1X, periplasmatic | Tolfenamic Acid 1X [cytosol] -> Tolfenamic Acid 1X [periplasm] | several | - | - | -
TLF_A_1Xtex: Tolfenamic Acid 1X diffusion extracellular to periplasm | Tolfenamic Acid 1X [extracellular space] <-> Tolfenamic Acid 1X [periplasm] | several | - | - | -
TLF_A_2Atepp: beta-glucuronidase reaction product export Tolfenamic Acid 2A, periplasmatic | Tolfenamic Acid 2A [cytosol] -> Tolfenamic Acid 2A [periplasm] | several | - | - | -
TLF_A_2Atex: Tolfenamic Acid 2A diffusion extracellular to periplasm | Tolfenamic Acid 2A [extracellular space] <-> Tolfenamic Acid 2A [periplasm] | several | - | - | -
TLF_A_2tepp: beta-glucuronidase reaction product export Tolfenamic Acid 2, periplasmatic | Tolfenamic Acid 2 [cytosol] -> Tolfenamic Acid 2 [periplasm] | several | - | - | -
TLF_A_2tex: Tolfenamic Acid 2 diffusion extracellular to periplasm | Tolfenamic Acid 2 [extracellular space] <-> Tolfenamic Acid 2 [periplasm] | several | - | - | -
TLF_A_3tepp: beta-glucuronidase reaction product export Tolfenamic Acid 3, periplasmatic | Tolfenamic Acid 3 [cytosol] -> Tolfenamic Acid 3 [periplasm] | several | - | - | -
TLF_A_3tex: Tolfenamic Acid 3 diffusion extracellular to periplasm | Tolfenamic Acid 3 [extracellular space] <-> Tolfenamic Acid 3 [periplasm] | several | - | - | -
TLF_A_4tepp: beta-glucuronidase reaction product export Tolfenamic Acid 4, periplasmatic | Tolfenamic Acid 4 [cytosol] -> Tolfenamic Acid 4 [periplasm] | several | - | - | -
TLF_A_4tex: Tolfenamic Acid 4 diffusion extracellular to periplasm | Tolfenamic Acid 4 [extracellular space] <-> Tolfenamic Acid 4 [periplasm] | several | - | - | -
TLF_A_M1tex: N-(2-Hydroxymethyl-3-Chlorophenyl)-Anthranilic Acid  diffusion extracellular to periplasm | N-(2-Hydroxymethyl-3-Chlorophenyl)-Anthranilic Acid [extracellular space] <-> N-(2-Hydroxymethyl-3-Chlorophenyl)-Anthranilic Acid [periplasm] | several | - | - | -
TLF_A_M1t2pp: Glucuronate transport in via proton symport N-(2-Hydroxymethyl-3-Chlorophenyl)-Anthranilic Acid, periplasmatic | H+ [periplasm] + N-(2-Hydroxymethyl-3-Chlorophenyl)-Anthranilic Acid [periplasm] -> H+ [cytosol] + N-(2-Hydroxymethyl-3-Chlorophenyl)-Anthranilic Acid [cytosol] | several | - | - | -
TLF_A_M2tex: N-(2-Hydroxymethyl-3-Chloro-4-Hydroxyphenyl)-Anthranilic Acid  diffusion extracellular to periplasm | N-(2-Hydroxymethyl-3-Chloro-4-Hydroxyphenyl)-Anthranilic Acid [extracellular space] <-> N-(2-Hydroxymethyl-3-Chloro-4-Hydroxyphenyl)-Anthranilic Acid [periplasm] | several | - | - | -
TLF_A_M2t2pp: Glucuronate transport in via proton symport N-(2-Hydroxymethyl-3-Chloro-4-Hydroxyphenyl)-Anthranilic Acid, periplasmatic | H+ [periplasm] + N-(2-Hydroxymethyl-3-Chloro-4-Hydroxyphenyl)-Anthranilic Acid [periplasm] -> H+ [cytosol] + N-(2-Hydroxymethyl-3-Chloro-4-Hydroxyphenyl)-Anthranilic Acid [cytosol] | several | - | - | -
TLF_A_M3tex: N-(2-Formyl-3-Chlorophenyl) Anthranilic Acid  diffusion extracellular to periplasm | N-(2-Formyl-3-Chlorophenyl) Anthranilic Acid [extracellular space] <-> N-(2-Formyl-3-Chlorophenyl) Anthranilic Acid [periplasm] | several | - | - | -
TLF_A_M3t2pp: Glucuronate transport in via proton symport N-(2-Formyl-3-Chlorophenyl) Anthranilic Acid, periplasmatic | H+ [periplasm] + N-(2-Formyl-3-Chlorophenyl) Anthranilic Acid [periplasm] -> H+ [cytosol] + N-(2-Formyl-3-Chlorophenyl) Anthranilic Acid [cytosol] | several | - | - | -
TLF_A_M4Atex: Tolfenamic Acid M4A diffusion extracellular to periplasm | Tolfenamic Acid M4A [extracellular space] <-> Tolfenamic Acid M4A [periplasm] | several | - | - | -
TLF_A_M4At2pp: Glucuronate transport in via proton symport Tolfenamic Acid M4A, periplasmatic | H+ [periplasm] + Tolfenamic Acid M4A [periplasm] -> H+ [cytosol] + Tolfenamic Acid M4A [cytosol] | several | - | - | -
TLF_A_M4tex: N-(2-Methyl-3- Chloro-4-Hydroxyphenyl)-Anthranilic Acid  diffusion extracellular to periplasm | N-(2-Methyl-3- Chloro-4-Hydroxyphenyl)-Anthranilic Acid [extracellular space] <-> N-(2-Methyl-3- Chloro-4-Hydroxyphenyl)-Anthranilic Acid [periplasm] | several | - | - | -
TLF_A_M4t2pp: Glucuronate transport in via proton symport N-(2-Methyl-3- Chloro-4-Hydroxyphenyl)-Anthranilic Acid, periplasmatic | H+ [periplasm] + N-(2-Methyl-3- Chloro-4-Hydroxyphenyl)-Anthranilic Acid [periplasm] -> H+ [cytosol] + N-(2-Methyl-3- Chloro-4-Hydroxyphenyl)-Anthranilic Acid [cytosol] | several | - | - | -
TLF_A_M5Atex: Tolfenamic Acid M5A diffusion extracellular to periplasm | Tolfenamic Acid M5A [extracellular space] <-> Tolfenamic Acid M5A [periplasm] | several | - | - | -
TLF_A_M5At2pp: Glucuronate transport in via proton symport Tolfenamic Acid M5A, periplasmatic | H+ [periplasm] + Tolfenamic Acid M5A [periplasm] -> H+ [cytosol] + Tolfenamic Acid M5A [cytosol] | several | - | - | -
TLF_A_M5Btex: Tolfenamic Acid M5B diffusion extracellular to periplasm | Tolfenamic Acid M5B [extracellular space] <-> Tolfenamic Acid M5B [periplasm] | several | - | - | -
TLF_A_M5Bt2pp: Glucuronate transport in via proton symport Tolfenamic Acid M5B, periplasmatic | H+ [periplasm] + Tolfenamic Acid M5B [periplasm] -> H+ [cytosol] + Tolfenamic Acid M5B [cytosol] | several | - | - | -
TLF_A_M5tex: N-(2-Methyl-3-Chloro-5-Hydroxyphenyl)-Anthranilic Acid  diffusion extracellular to periplasm | N-(2-Methyl-3-Chloro-5-Hydroxyphenyl)-Anthranilic Acid [extracellular space] <-> N-(2-Methyl-3-Chloro-5-Hydroxyphenyl)-Anthranilic Acid [periplasm] | several | - | - | -
TLF_A_M5t2pp: Glucuronate transport in via proton symport N-(2-Methyl-3-Chloro-5-Hydroxyphenyl)-Anthranilic Acid, periplasmatic | H+ [periplasm] + N-(2-Methyl-3-Chloro-5-Hydroxyphenyl)-Anthranilic Acid [periplasm] -> H+ [cytosol] + N-(2-Methyl-3-Chloro-5-Hydroxyphenyl)-Anthranilic Acid [cytosol] | several | - | - | -
TLF_A_M5tepp: beta-glucuronidase reaction product export N-(2-Methyl-3-Chloro-5-Hydroxyphenyl)-Anthranilic Acid, periplasmatic | N-(2-Methyl-3-Chloro-5-Hydroxyphenyl)-Anthranilic Acid [cytosol] -> N-(2-Methyl-3-Chloro-5-Hydroxyphenyl)-Anthranilic Acid [periplasm] | several | - | - | -
TLF_A_M6tex: N-(2-Carboxy-3-Chlorophenyl)-Anthranilic Acid  diffusion extracellular to periplasm | N-(2-Carboxy-3-Chlorophenyl)-Anthranilic Acid [extracellular space] <-> N-(2-Carboxy-3-Chlorophenyl)-Anthranilic Acid [periplasm] | several | - | - | -
TLF_A_M6t2pp: Glucuronate transport in via proton symport N-(2-Carboxy-3-Chlorophenyl)-Anthranilic Acid, periplasmatic | H+ [periplasm] + N-(2-Carboxy-3-Chlorophenyl)-Anthranilic Acid [periplasm] -> H+ [cytosol] + N-(2-Carboxy-3-Chlorophenyl)-Anthranilic Acid [cytosol] | several | - | - | -
TLF_A_M9tex: N-(2-Methyl-3-Chloro-4-Metoxyphenyl)-Anthranilic Acid  diffusion extracellular to periplasm | N-(2-Methyl-3-Chloro-4-Metoxyphenyl)-Anthranilic Acid [extracellular space] <-> N-(2-Methyl-3-Chloro-4-Metoxyphenyl)-Anthranilic Acid [periplasm] | several | - | - | -
TLF_A_M9t2pp: Glucuronate transport in via proton symport N-(2-Methyl-3-Chloro-4-Metoxyphenyl)-Anthranilic Acid, periplasmatic | H+ [periplasm] + N-(2-Methyl-3-Chloro-4-Metoxyphenyl)-Anthranilic Acid [periplasm] -> H+ [cytosol] + N-(2-Methyl-3-Chloro-4-Metoxyphenyl)-Anthranilic Acid [cytosol] | several | - | - | -
TLF_Atepp: beta-glucuronidase reaction product export Tolfenamic Acid, periplasmatic | Tolfenamic Acid [cytosol] -> Tolfenamic Acid [periplasm] | several | - | - | -
TLF_Atex: Tolfenamic Acid diffusion extracellular to periplasm | Tolfenamic Acid [extracellular space] <-> Tolfenamic Acid [periplasm] | several | - | - | -
TLMS_GLCtex: Telmisartan Glucuronide diffusion extracellular to periplasm | Telmisartan Glucuronide [extracellular space] <-> Telmisartan Glucuronide [periplasm] | several | - | - | -
TLMS_GLCt2pp: Glucuronate transport in via proton symport Telmisartan Glucuronide, periplasmatic | H+ [periplasm] + Telmisartan Glucuronide [periplasm] -> H+ [cytosol] + Telmisartan Glucuronide [cytosol] | several | - | - | -
TLMStepp: beta-glucuronidase reaction product export Telmisartan, periplasmatic | Telmisartan [cytosol] -> Telmisartan [periplasm] | several | - | - | -
TLMStex: Telmisartan diffusion extracellular to periplasm | Telmisartan [extracellular space] <-> Telmisartan [periplasm] | several | - | - | -
TMACMPtepp: beta-glucuronidase reaction product export thiomethyl-conjugate-acetaminophen, periplasmatic | thiomethyl-conjugate-acetaminophen [cytosol] -> thiomethyl-conjugate-acetaminophen [periplasm] | several | - | - | -
TMACMPtex: thiomethyl-conjugate-acetaminophen diffusion extracellular to periplasm | thiomethyl-conjugate-acetaminophen [extracellular space] <-> thiomethyl-conjugate-acetaminophen [periplasm] | several | - | - | -
TMAOtex: Trimethylamine N-oxide diffusion extracellular to periplasm | Trimethylamine N-oxide [extracellular space] <-> Trimethylamine N-oxide [periplasm] | several | - | - | -
TMAtex: trimethylamine diffusion extracellular to periplasm | trimethylamine [extracellular space] <-> trimethylamine [periplasm] | several | - | - | -
TOLCP_AC_GLCtex: Tolcapone N-Acetyl Amino Glucuronide diffusion extracellular to periplasm | Tolcapone N-Acetyl Amino Glucuronide [extracellular space] <-> Tolcapone N-Acetyl Amino Glucuronide [periplasm] | several | - | - | -
TOLCP_AC_GLCt2pp: Glucuronate transport in via proton symport Tolcapone N-Acetyl Amino Glucuronide, periplasmatic | H+ [periplasm] + Tolcapone N-Acetyl Amino Glucuronide [periplasm] -> H+ [cytosol] + Tolcapone N-Acetyl Amino Glucuronide [cytosol] | several | - | - | -
TOLCP_ACtepp: beta-glucuronidase reaction product export Tolcapone N-Acetyl Amino Metabolite, periplasmatic | Tolcapone N-Acetyl Amino Metabolite [cytosol] -> Tolcapone N-Acetyl Amino Metabolite [periplasm] | several | - | - | -
TOLCP_ACtex: Tolcapone N-Acetyl Amino Metabolite diffusion extracellular to periplasm | Tolcapone N-Acetyl Amino Metabolite [extracellular space] <-> Tolcapone N-Acetyl Amino Metabolite [periplasm] | several | - | - | -
TOLCP_AM_GLCtex: Tolcapone Amine Glucuronide diffusion extracellular to periplasm | Tolcapone Amine Glucuronide [extracellular space] <-> Tolcapone Amine Glucuronide [periplasm] | several | - | - | -
TOLCP_AM_GLCt2pp: Glucuronate transport in via proton symport Tolcapone Amine Glucuronide, periplasmatic | H+ [periplasm] + Tolcapone Amine Glucuronide [periplasm] -> H+ [cytosol] + Tolcapone Amine Glucuronide [cytosol] | several | - | - | -
TOLCP_AMtepp: beta-glucuronidase reaction product export Tolcapone Amine Derivative, periplasmatic | Tolcapone Amine Derivative [cytosol] -> Tolcapone Amine Derivative [periplasm] | several | - | - | -
TOLCP_AMtex: Tolcapone Amine Derivative diffusion extracellular to periplasm | Tolcapone Amine Derivative [extracellular space] <-> Tolcapone Amine Derivative [periplasm] | several | - | - | -
TOLCP_GLCtex: Tolcapone 3-Beta-D-Glucuronide diffusion extracellular to periplasm | Tolcapone 3-Beta-D-Glucuronide [extracellular space] <-> Tolcapone 3-Beta-D-Glucuronide [periplasm] | several | - | - | -
TOLCP_GLCt2pp: Glucuronate transport in via proton symport Tolcapone 3-Beta-D-Glucuronide, periplasmatic | H+ [periplasm] + Tolcapone 3-Beta-D-Glucuronide [periplasm] -> H+ [cytosol] + Tolcapone 3-Beta-D-Glucuronide [cytosol] | several | - | - | -
TOLCPtepp: beta-glucuronidase reaction product export Tolcapone?Ñ?è, periplasmatic | Tolcapone [cytosol] -> Tolcapone [periplasm] | several | - | - | -
TOLCPtex: Tolcapone?Ñ?è diffusion extracellular to periplasm | Tolcapone [extracellular space] <-> Tolcapone [periplasm] | several | - | - | -
TPNOHtepp: beta-glucuronidase reaction product export Tempol Hydroxylamine, periplasmatic | Tempol Hydroxylamine [cytosol] -> Tempol Hydroxylamine [periplasm] | several | - | - | -
TPNOHtex: Tempol Hydroxylamine diffusion extracellular to periplasm | Tempol Hydroxylamine [extracellular space] <-> Tempol Hydroxylamine [periplasm] | several | - | - | -
TPNO_1GLC_4Gtex: Tempol 1-O-Glucuronide And 4-O-Glucoside diffusion extracellular to periplasm | Tempol 1-O-Glucuronide And 4-O-Glucoside [extracellular space] <-> Tempol 1-O-Glucuronide And 4-O-Glucoside [periplasm] | several | - | - | -
TPNO_1GLC_4Gt2pp: Glucuronate transport in via proton symport Tempol 1-O-Glucuronide And 4-O-Glucoside, periplasmatic | H+ [periplasm] + Tempol 1-O-Glucuronide And 4-O-Glucoside [periplasm] -> H+ [cytosol] + Tempol 1-O-Glucuronide And 4-O-Glucoside [cytosol] | several | - | - | -
TPNO_4GLCtex: Tempol 4-O-Glucuronide diffusion extracellular to periplasm | Tempol 4-O-Glucuronide [extracellular space] <-> Tempol 4-O-Glucuronide [periplasm] | several | - | - | -
TPNO_4GLCt2pp: Glucuronate transport in via proton symport Tempol 4-O-Glucuronide, periplasmatic | H+ [periplasm] + Tempol 4-O-Glucuronide [periplasm] -> H+ [cytosol] + Tempol 4-O-Glucuronide [cytosol] | several | - | - | -
TPNO_4Gtepp: beta-glucuronidase reaction product export Tempol 4-O-Glucoside, periplasmatic | Tempol 4-O-Glucoside [cytosol] -> Tempol 4-O-Glucoside [periplasm] | several | - | - | -
TPNO_4Gtex: Tempol 4-O-Glucoside diffusion extracellular to periplasm | Tempol 4-O-Glucoside [extracellular space] <-> Tempol 4-O-Glucoside [periplasm] | several | - | - | -
TREtex: Trehalose diffusion extracellular to periplasm | Trehalose [extracellular space] <-> Trehalose [periplasm] | several | - | - | -
TREptspp: trehalose transport via PEP:Pyr PTS, periplasmatic | Phosphoenolpyruvate [cytosol] + Trehalose [periplasm] -> Pyruvate [cytosol] + alpha,alpha-Trehalose 6-phosphate [cytosol] | several | 2.7.1.69 | - | -
TRP_Ltex: L-tryptophan diffusion extracellular to periplasm | L-tryptophan [extracellular space] <-> L-tryptophan [periplasm] | several | - | - | -
TRPt2rpp: L-tryptophan reversible transport via proton symport, periplasmatic | H+ [periplasm] + L-tryptophan [periplasm] <-> H+ [cytosol] + L-tryptophan [cytosol] | several | - | - | -
TSACMGLUCtex: thiomethyl-sulphoxide-acetaminophen-glucuronide diffusion extracellular to periplasm | thiomethyl-sulphoxide-acetaminophen-glucuronide [extracellular space] <-> thiomethyl-sulphoxide-acetaminophen-glucuronide [periplasm] | several | - | - | -
TSACMGLUCt2pp: Glucuronate transport in via proton symport thiomethyl-sulphoxide-acetaminophen-glucuronide, periplasmatic | H+ [periplasm] + thiomethyl-sulphoxide-acetaminophen-glucuronide [periplasm] -> H+ [cytosol] + thiomethyl-sulphoxide-acetaminophen-glucuronide [cytosol] | several | - | - | -
TSULtex: thiosulfate(2-) diffusion extracellular to periplasm | thiosulfate(2-) [extracellular space] <-> thiosulfate(2-) [periplasm] | several | - | - | -
TSULabcpp: thiosulfate transport via ABC system, periplasmatic | ATP [cytosol] + H2O [cytosol] + thiosulfate(2-) [periplasm] -> ADP [cytosol] + H+ [cytosol] + phosphate [cytosol] + thiosulfate(2-) [cytosol] | several | 3.6.3.25 | - | -
TTDCAtex: tetradecanoate (n-C14:0) diffusion extracellular to periplasm | tetradecanoate (n-C14:0) [extracellular space] <-> tetradecanoate (n-C14:0) [periplasm] | several | - | - | -
TTDCAt2pp: Tetradecanoate transport via proton symport, periplasmatic | H+ [periplasm] + tetradecanoate (n-C14:0) [periplasm] -> H+ [cytosol] + tetradecanoate (n-C14:0) [cytosol] | several | - | - | -
TYR_Ltex: L-tyrosine diffusion extracellular to periplasm | L-tyrosine [extracellular space] <-> L-tyrosine [periplasm] | several | - | - | -
TYRt2rpp: L-tyrosine reversible transport via proton symport, periplasmatic | H+ [periplasm] + L-tyrosine [periplasm] <-> H+ [cytosol] + L-tyrosine [cytosol] | several | - | - | -
URAtex: uracil diffusion extracellular to periplasm | uracil [extracellular space] <-> uracil [periplasm] | several | - | - | -
URAt2pp: uracil transport in via proton symport, periplasmatic | H+ [periplasm] + uracil [periplasm] -> H+ [cytosol] + uracil [cytosol] | several | - | - | -
UREAtex: Urea diffusion extracellular to periplasm | Urea [extracellular space] <-> Urea [periplasm] | several | - | - | -
UREAtpp: Urea Transport via Facilitate Diffusion, periplasmatic | Urea [periplasm] <-> Urea [cytosol] | several | - | - | -
URItex: Uridine diffusion extracellular to periplasm | Uridine [extracellular space] <-> Uridine [periplasm] | several | - | - | -
URIt2pp: uridine transport in via proton symport, periplasmatic | H+ [periplasm] + Uridine [periplasm] -> H+ [cytosol] + Uridine [cytosol] | several | - | - | -
URIt4pp: Uridine Transport in via Sodium Symport, periplasmatic | Sodium [periplasm] + Uridine [periplasm] -> Sodium [cytosol] + Uridine [cytosol] | several | - | - | -
VAL_Ltex: L-valine diffusion extracellular to periplasm | L-valine [extracellular space] <-> L-valine [periplasm] | several | - | - | -
VALabcpp: L-valine transport via ABC system, periplasmatic | ATP [cytosol] + H2O [cytosol] + L-valine [periplasm] -> ADP [cytosol] + H+ [cytosol] + phosphate [cytosol] + L-valine [cytosol] | several | - | - | -
VALt2rpp: L-valine reversible transport via proton symport, periplasmatic | H+ [periplasm] + L-valine [periplasm] <-> H+ [cytosol] + L-valine [cytosol] | several | - | - | -
XANtex: Xanthine diffusion extracellular to periplasm | Xanthine [extracellular space] <-> Xanthine [periplasm] | several | - | - | -
XANt2pp: xanthine transport in via proton symport, periplasmatic | H+ [periplasm] + Xanthine [periplasm] -> H+ [cytosol] + Xanthine [cytosol] | several | - | - | -
XYL_Dtex: aldehydo-D-xylose diffusion extracellular to periplasm | aldehydo-D-xylose [extracellular space] <-> aldehydo-D-xylose [periplasm] | several | - | - | -
XYLabcpp: D-xylose transport via ABC system, periplasmatic | ATP [cytosol] + H2O [cytosol] + aldehydo-D-xylose [periplasm] -> ADP [cytosol] + H+ [cytosol] + phosphate [cytosol] + aldehydo-D-xylose [cytosol] | several | - | - | -
XYLtpp: D-Xylose Reversible Transport, periplasmatic | aldehydo-D-xylose [periplasm] <-> aldehydo-D-xylose [cytosol] | several | - | - | -
ZN2tex: Zinc diffusion extracellular to periplasm | Zinc [extracellular space] <-> Zinc [periplasm] | several | - | - | -
ZNabcpp: zinc transport via ABC system, periplasmatic | ATP [cytosol] + H2O [cytosol] + Zinc [periplasm] -> ADP [cytosol] + H+ [cytosol] + phosphate [cytosol] + Zinc [cytosol] | several | 3.6.3.5 | - | -